One subsystem of AGORA 1.03 Streptococcus parasanguinis ATCC 903, a genome-scale metabolic model of Streptococcus parasanguinis ATCC 903: 6 reactions and 7 genes.

- 2 H+ + Hydroxymethylglutaryl-CoA + 2 NADH => CoA + (R)-mevalonate + 2 NAD+ in the cytosol. Hydroxymethylglutaryl CoA reductase (ir), encoded by g.3590.peg.627.
- ATP + (R)-mevalonate => (R)-5-phosphonatomevalonate(3-) + ADP + H+ in the cytosol. Mevalonate Kinase (ATP) Cytosol, encoded by g.3590.peg.562 or g.3590.peg.332.
- (R)-5-phosphonatomevalonate(3-) + ATP => (R)-5-Diphosphomevalonate + ADP in the cytosol. Phosphomevalonate Kinase, Cytosol, encoded by g.3590.peg.778.
- (R)-5-Diphosphomevalonate + ATP => ADP + CO2 + Isopentenyl diphosphate + phosphate in the cytosol. Diphosphomevalonate Decarboxylase, Cytosol, encoded by g.3590.peg.674.
- Isopentenyl diphosphate <=> Dimethylallyl diphosphate in the cytosol. Isopentenyl-Diphosphate D-Isomerase (EC 5.3.3.2), encoded by g.3590.peg.974.
- CoA + H+ + Hydroxymethylglutaryl-CoA <=> Acetoacetyl-CoA + Acetyl-CoA + H2O in the cytosol. Hydroxymethylglutaryl CoA synthase (EC 2.3.3.10), encoded by g.3590.peg.24.

Subsystem: Squalene and cholesterol synthesis